Steroid metabolism in Pseudomonas aeruginosa 213BR
Subsystem of AGORA2 Pseudomonas aeruginosa 213BR, a genome-scale metabolic model of Pseudomonas aeruginosa 213BR, version 2.01. It holds 12 reactions and 17 genes.
Reactions are grouped by the subsystem they have in other AGORA2 strains.

- 5beta-Dihydrotestosterone + Nicotinamide adenine dinucleotide phosphate <=> proton + Nicotinamide adenine dinucleotide phosphate - reduced + testosterone in the cytoplasm. 5beta-dihydrotestosterone:NADP+ 4,5-oxidoreductase, encoded by WP_019726030.1.
- 5alpha-Cholestan-3-one + Nicotinamide adenine dinucleotide phosphate <=> 4-Cholesten-3-one + proton + Nicotinamide adenine dinucleotide phosphate - reduced in the cytoplasm. 5alpha-cholestan-3-one:NADP+ delta7-oxidoreductase, encoded by WP_003089880.1.
- Coprostan-3-one + Nicotinamide adenine dinucleotide phosphate <=> 4-Cholesten-3-one + proton + Nicotinamide adenine dinucleotide phosphate - reduced in the cytoplasm. 5beta-Cholestan-3-one:NADP+ 4,5-oxidoreductase, encoded by WP_019726030.1.
- 4,5beta-Dihydrocortisone + Nicotinamide adenine dinucleotide phosphate <=> cortisone + proton + Nicotinamide adenine dinucleotide phosphate - reduced in the cytoplasm. 17alpha,21-dihydroxy-5beta-pregnane-3,11,20-trione:NADP+ delta4-oxidoreductase, encoded by WP_019726030.1.
- 5beta-Androstane-3,17-dione + Nicotinamide adenine dinucleotide phosphate <=> androst-4-ene-3,17-dione + proton + Nicotinamide adenine dinucleotide phosphate - reduced in the cytoplasm. 5beta-androstane-3,17-dione:NADP+ 4,5-oxidoreductase, encoded by WP_019726030.1.
- 5beta-Pregnane-11beta,21-diol-3,20-dione + Nicotinamide adenine dinucleotide phosphate <=> corticosterone + proton + Nicotinamide adenine dinucleotide phosphate - reduced in the cytoplasm. 11beta,21-dihydroxy-5beta-pregnane-3,20-dione:NADP+4,5-oxidoreductase, encoded by WP_019726030.1.
- aldosterone + proton + Nicotinamide adenine dinucleotide phosphate - reduced <=> 11beta,21-Dihydroxy-3,20-oxo-5beta-pregnan-18-al + Nicotinamide adenine dinucleotide phosphate in the cytoplasm. 11beta,21-Dihydroxy-3,20-oxo-5beta-pregnan-18-al:NADP+ delta4-oxidoreductase, encoded by WP_019726030.1.
- 25(S)-trihydroxycoprostanoyl-CoA + Nicotinamide adenine dinucleotide <=> 3a,7a-Dihydroxy-5b-24-oxocholestanoyl-CoA + proton + Nicotinamide adenine dinucleotide - reduced in the cytoplasm. 3alpha,7alpha,24-trihydroxy-5beta-cholestanoyl-CoA oxidoreductase (NAD), encoded by IAK_RS0117650 or IAK_RS0108695 or WP_019726588.1 or WP_019726071.1 or WP_003100703.1 or WP_003123194.1 or WP_003102518.1 or IAK_RS0113970 or IAK_RS0129445 or WP_003457758.1 or IAK_RS0109255 or IAK_RS0130470.
- Water + cholesterol ester <=> R total 2 position + cholesterol + proton in the cytoplasm. cholesterol ester acylhydrolase, encoded by WP_019725984.1.
- 5beta-Pregnane-11beta,17alpha,21-triol-3,20-dione + Nicotinamide adenine dinucleotide phosphate <=> cortisol + proton + Nicotinamide adenine dinucleotide phosphate - reduced in the cytoplasm. 3-Oxo-5beta-steroid:NADP+ delta4-oxidoreductase, encoded by WP_019726030.1.
- 5alpha-Pregnane-3,20-dione + Nicotinamide adenine dinucleotide phosphate <=> proton + Nicotinamide adenine dinucleotide phosphate - reduced + progesterone in the cytoplasm. Transferred to 1.3.1.30 And 1.3.1.22, encoded by WP_019726030.1.
- 3beta-hydroxyandrost-5-en-17-one 3-sulfate(1-) + Water => 3beta-hydroxyandrost-5-en-17-one + proton + sulfate in the cytoplasm. Steryl-Sulfatase (EC 3.1.6.2), encoded by IAK_RS0100190 or WP_003097323.1.